EMBL GEMs Timonella senegalensis JC301: Alternate Carbon Metabolism
Organism: Timonella senegalensis JC301
68 reactions and 58 genes.
The model file names no subsystems; reactions are grouped by the subsystem or pathway that their identifiers have in BiGG, VMH, KEGG or MetaCyc, so a group may be only a fragment of its pathway.

1. 2hh24dd hydratase
   H2O + 2-Hydroxyhepta-2-4-dienedioate => 2,4-Dihydroxyhept-2-enedioate  (cytosol)
   Genes: WP_019147437.1

2. 2,4-dihydroxyhept-2-ene-1,7-dioic acid aldolase, EC 4.1.2.52
   2,4-Dihydroxyhept-2-enedioate => Pyruvate + Succinic semialdehyde  (cytosol)

3. N-acetylmuramate 6-phosphate hydrolase, EC 4.2.1.126
   N-acetylmuramate 6-phosphate + H2O => N-Acetyl-D-glucosamine 6-phosphate + D-Lactate  (cytosol)
   Genes: WP_081581452.1

4. N-acetylglucosamine-6-phosphate deacetylase, EC 3.5.1.25
   N-Acetyl-D-glucosamine 6-phosphate + H2O => Acetate + D-Glucosamine 6-phosphate  (cytosol)
   Genes: WP_019147085.1

5. Glucosamine-6-phosphate deaminase, EC 3.5.99.6
   D-Glucosamine 6-phosphate + H2O => D-Fructose 6-phosphate + Ammonium  (cytosol)
   Genes: WP_019147082.1 or WP_040594961.1

6. Mannose-6-phosphate isomerase, EC 5.3.1.8
   D-Mannose 6-phosphate <=> D-Fructose 6-phosphate  (cytosol)
   Genes: WP_019148313.1 or WP_019148934.1

7. N-acetylmannosamine 6-phosphate epimerase, EC 5.1.3.9
   N-Acetyl-D-mannosamine 6-phosphate <=> N-Acetyl-D-glucosamine 6-phosphate  (cytosol)

8. N-Acetylneuraminate lyase, EC 4.1.3.3
   N-Acetylneuraminate => N-Acetyl-D-mannosamine + Pyruvate  (cytosol)
   Genes: WP_019147965.1

9. N-acetyl-D-mannosamine kinase, EC 2.7.1.60
   N-Acetyl-D-mannosamine + ATP => N-Acetyl-D-mannosamine 6-phosphate + ADP + H+  (cytosol)

10. Alcohol dehydrogenase (methanol), EC 1.1.1.244
   Methanol + NAD+ <=> Formaldehyde + H+ + NADH  (cytosol)

11. L-arabinose isomerase, EC 5.3.1.4
   L-Arabinose <=> L-Ribulose  (cytosol)
   Genes: WP_019146867.1

12. L-ribulokinase (L-ribulose), EC 2.7.1.16
   ATP + L-Ribulose => ADP + H+ + L-Ribulose 5-phosphate  (cytosol)
   Genes: WP_019146869.1

13. L-ribulose-phosphate 4-epimerase, EC 5.1.3.4
   L-Ribulose 5-phosphate <=> D-Xylulose 5-phosphate  (cytosol)
   Genes: WP_019146868.1

14. Arginine deiminase, EC 3.5.3.6
   L-Arginine + H2O => L-Citrulline + Ammonium  (cytosol)
   Genes: WP_019147136.1

15. 3,5-cyclic-nucleotide phosphodiesterase
   H2O + Cyclic diguanosine monophosphate => H+ + 5-Phosphoguanylyl(3->5)guanosine  (cytosol)
   Genes: WP_019148925.1 or WP_081581282.1

16. Deoxyribokinase, EC 2.7.1.15
   ATP + Deoxyribose => 2-Deoxy-D-ribose 5-phosphate + ADP + H+  (cytosol)
   Genes: WP_019147439.1

17. Deoxyribose-phosphate aldolase, EC 4.1.2.4
   2-Deoxy-D-ribose 5-phosphate => Acetaldehyde + Glyceraldehyde 3-phosphate  (cytosol)
   Genes: WP_019148323.1

18. Aldehyde dehydrogenase (acetaldehyde, NAD), EC 1.2.1.5
   Acetaldehyde + H2O + NAD+ => Acetate + 2 H+ + NADH  (cytosol)
   Genes: WP_019148953.1

19. Tagatose-bisphosphate aldolase, EC 4.1.2.40
   D-Tagatose 1,6-biphosphate <=> Dihydroxyacetone phosphate + Glyceraldehyde 3-phosphate  (cytosol)

20. Formyl-CoA Transferase, EC 2.8.3.16
   Formyl-CoA + Oxalate <=> Formate + Oxalyl-CoA  (cytosol)
   Genes: WP_019147441.1

21. Fructose-1-phosphate kinase, EC 2.7.1.56
   ATP + D-Fructose 1-phosphate => ADP + D-Fructose 1,6-bisphosphate + H+  (cytosol)
   Genes: WP_019147116.1 or WP_019148214.1

22. A-galactosidase (melibiose), EC 3.2.1.22
   H2O + Melibiose => D-Galactose + D-Glucose  (cytosol)
   Genes: WP_019147452.1 or WP_040594772.1

23. Galactokinase, EC 2.7.1.6
   ATP + D-Galactose <=> ADP + Alpha-D-Galactose 1-phosphate + H+  (cytosol)
   Genes: WP_019148750.1

24. UDPglucose--hexose-1-phosphate uridylyltransferase, EC 2.7.7.12
   Alpha-D-Galactose 1-phosphate + UDPglucose <=> D-Glucose 1-phosphate + UDPgalactose  (cytosol)
   Genes: WP_081581442.1

25. Phosphoglucomutase, EC 5.4.2.5
   D-Glucose 1-phosphate <=> D-Glucose 6-phosphate  (cytosol)
   Genes: WP_019147051.1

26. Alpha,alpha-trehalose-phosphate synthase (UDP-forming), EC 2.4.1.15
   D-Glucose 6-phosphate + UDPglucose => H+ + Alpha,alpha'-Trehalose 6-phosphate + UDP  (cytosol)
   Genes: WP_019148909.1

27. Trehalose-6-phosphate hydrolase, EC 3.2.1.93
   H2O + Alpha,alpha'-Trehalose 6-phosphate => D-Glucose 6-phosphate + D-Glucose  (cytosol)
   Genes: WP_019148351.1

28. Xylose isomerase, EC 5.3.1.5
   D-Glucose <=> D-Fructose  (cytosol)
   Genes: WP_019146889.1

29. Hexokinase (D-fructose:ATP), EC 2.7.1.4
   ATP + D-Fructose => ADP + D-Fructose 6-phosphate + H+  (cytosol)
   Genes: WP_019148246.1

30. Trehalose-phosphatase, EC 3.1.3.12
   H2O + Alpha,alpha'-Trehalose 6-phosphate => Phosphate + Trehalose  (cytosol)
   Genes: WP_040595129.1

31. Maltose trehalose isomerase, EC 5.4.99.16
   Trehalose <=> Maltose  (cytosol)
   Genes: WP_019149152.1

32. UDPglucose 4-epimerase, EC 5.1.3.2
   UDPglucose <=> UDPgalactose  (cytosol)
   Genes: WP_019147005.1 or WP_019148830.1 or WP_019149205.1

33. Gluconokinase, EC 2.7.1.12
   ATP + D-Gluconate => 6-Phospho-D-gluconate + ADP + H+  (cytosol)
   Genes: WP_040595322.1

34. Glucuronate isomerase (D-glucuronate), EC 5.3.1.12
   D-Glucuronate <=> D-Fructuronate  (cytosol)
   Genes: WP_019149280.1

35. Mannonate oxidoreductase, EC 1.1.1.57
   D-Mannonate + NAD+ <=> D-Fructuronate + H+ + NADH  (cytosol)
   Genes: WP_019149281.1

36. Glucuronate isomerase (D-galacturonate), EC 5.3.1.12
   D-Galacturonate <=> D-Tagaturonate  (cytosol)
   Genes: WP_019149280.1

37. 3-hydroxyadipyl-CoA dehydrogenase (NAD+), EC 1.1.1.35
   (3S)-3-Hydroxyadipyl-CoA + NAD+ <=> H+ + NADH + 3-Oxoadipyl-CoA  (cytosol)

38. Hexokinase (D-mannose:ATP), EC 2.7.1.7
   ATP + D-Mannose => ADP + H+ + D-Mannose 6-phosphate  (cytosol)

39. Phosphomannomutase, EC 5.4.2.8
   D-Mannose 1-phosphate <=> D-Mannose 6-phosphate  (cytosol)
   Genes: WP_019146739.1 or WP_019148325.1 or WP_019149053.1

40. Ketoinositol reductase
   Myo-Inositol + NADP+ <=> H+ + NADPH + 2-Inosose  (cytosol)
   Genes: WP_019147367.1 or WP_019148760.1

41. B-galactosidase, EC 3.2.1.23
   H2O + Lactose => D-Galactose + D-Glucose  (cytosol)
   Genes: WP_019147271.1 or WP_019147672.1 or WP_081581265.1

42. B-galactosidase, EC 3.2.1.23
   H2O + Lactose => D-Galactose + D-Glucose  (periplasm)
   Genes: WP_040594247.1

43. Lactaldehyde dehydrogenase, EC 1.2.1.22
   H2O + L-Lactaldehyde + NAD+ => 2 H+ + L-Lactate + NADH  (cytosol)

44. Lacaldehyde reductase (S-propane-1,2-diol forming), EC 1.1.1.77
   H+ + L-Lactaldehyde + NADH <=> (S)-Propane-1,2-diol + NAD+  (cytosol)
   Genes: WP_019148953.1

45. Maltodextrin glucosidase (maltoheptaose), EC 3.2.1.20
   H2O + Maltoheptaose => D-Glucose + Maltohexaose  (cytosol)
   Genes: WP_019147452.1 or WP_019148351.1 or WP_040594772.1

46. Maltodextrin glucosidase (maltohexaose), EC 3.2.1.20
   H2O + Maltohexaose => D-Glucose + Maltopentaose  (cytosol)
   Genes: WP_019147452.1 or WP_019148351.1 or WP_040594772.1

47. Maltodextrin glucosidase (maltopentaose), EC 3.2.1.74
   H2O + Maltopentaose => D-Glucose + Maltotetraose  (cytosol)
   Genes: WP_019147452.1 or WP_019148351.1 or WP_040594772.1

48. Maltodextrin glucosidase (maltotetraose)
   H2O + Maltotetraose => D-Glucose + Maltotriose  (cytosol)
   Genes: WP_019147452.1 or WP_019148351.1 or WP_040594772.1

49. Maltodextrin glucosidase (maltotriose), EC 3.2.1.20
   H2O + Maltotriose => D-Glucose + Maltose  (cytosol)
   Genes: WP_019147452.1 or WP_019148351.1 or WP_040594772.1

50. D-mannonate hydrolyase, EC 4.2.1.8
   D-Mannonate => 2-Dehydro-3-deoxy-D-gluconate + H2O  (cytosol)

51. 2-dehydro-3-deoxygluconokinase, EC 2.7.1.45
   2-Dehydro-3-deoxy-D-gluconate + ATP => 2-Dehydro-3-deoxy-D-gluconate 6-phosphate + ADP + H+  (cytosol)
   Genes: WP_019148753.1

52. 2-Oxobutanoate formate lyase, EC 2.3.1.54
   2-Oxobutanoate + CoA => Formate + Propanoyl-CoA  (cytosol)
   Genes: WP_019147891.1 or (WP_019147891.1 and WP_040594803.1)

53. Pyruvate synthase
   2-Oxobutanoate + CoA + Ferredoxin (oxidized form 4:2) <=> CO2 + H+ + Propanoyl-CoA + Ferredoxin (reduced form 4:2)  (cytosol)

54. Propanoyl-CoA: succinate CoA-transferase, EC 2.8.3.1
   Propanoyl-CoA + Succinate => Propionate (n-C3:0) + Succinyl-CoA  (cytosol)

55. Propionate kinase, EC 2.7.2.15
   ADP + Propanoyl phosphate <=> ATP + Propionate (n-C3:0)  (cytosol)
   Genes: WP_019146713.1 or WP_040595129.1

56. Phosphate acetyltransferase, EC 2.3.1.8
   Phosphate + Propanoyl-CoA => CoA + Propanoyl phosphate  (cytosol)

57. Phosphofructokinase, EC 2.7.1.56
   ATP + D-Tagatose 6-phosphate => ADP + H+ + D-Tagatose 1,6-biphosphate  (cytosol)
   Genes: WP_019148007.1 or WP_019148214.1

58. Phosphoglycolate phosphatase, EC 3.1.3.18
   2-Phosphoglycolate + H2O => Glycolate + Phosphate  (cytosol)
   Genes: WP_019147499.1

59. Glycolate oxidase
   Glycolate + Ubiquinone-8 => Glyoxylate + Ubiquinol-8  (cytosol)
   Genes: WP_019147332.1

60. Glycolate oxidase
   Glycolate + Menaquinone 8 => Glyoxylate + Menaquinol 8  (cytosol)
   Genes: WP_019147332.1

61. Glycolate oxidase
   2-Demethylmenaquinone 8 + Glycolate => 2-Demethylmenaquinol 8 + Glyoxylate  (cytosol)
   Genes: WP_019147332.1

62. Propanal:ferredoxin oxidoreductase
   H2O + Propanal + Ferredoxin (oxidized form 4:2) => 3 H+ + Propionate (n-C3:0) + Ferredoxin (reduced form 4:2)  (cytosol)

63. Ribokinase, EC 2.7.1.15
   ATP + D-Ribose => ADP + H+ + Alpha-D-Ribose 5-phosphate  (cytosol)
   Genes: WP_019147439.1 or WP_040594849.1

64. Sucrose hydrolyzing enzyme, EC 3.2.1.48
   H2O + Sucrose => D-Fructose + D-Glucose  (cytosol)
   Genes: WP_019148351.1

65. Xylose isomerase, EC 5.3.1.5
   D-Xylose <=> D-Xylulose  (cytosol)
   Genes: WP_019146889.1

66. Xylulokinase, EC 2.7.1.17
   ATP + D-Xylulose => ADP + H+ + D-Xylulose 5-phosphate  (cytosol)
   Genes: WP_019146888.1 or WP_040594301.1

67. Glycerol-3-phosphatase, EC 3.1.3.21
   Glycerol 3-phosphate + H2O => Glycerol + Phosphate  (cytosol)
   Genes: WP_019148761.1

68. Glycerol kinase, EC 2.7.1.30
   ATP + Glycerol => ADP + Glycerol 3-phosphate + H+  (cytosol)
   Genes: WP_019146880.1

Genes: WP_019147437.1, WP_081581452.1, WP_019147965.1, WP_019147085.1, WP_019148953.1, WP_019146867.1, WP_019147136.1, WP_019148925.1, WP_081581282.1, WP_019148753.1, WP_019147439.1, WP_019148323.1, WP_019147441.1, WP_019147116.1, WP_019148214.1, WP_019148761.1, WP_019147082.1, WP_040594961.1, WP_019148750.1, WP_019147452.1, WP_040594772.1, WP_019147332.1, WP_019146880.1, WP_040595322.1, WP_019149280.1, WP_019148246.1, WP_019147367.1, WP_019148760.1, WP_019147271.1, WP_019147672.1, WP_081581265.1, WP_040594247.1, WP_019148313.1, WP_019148934.1, WP_019149281.1, WP_019148351.1, WP_019149152.1, WP_019147891.1, WP_040594803.1, WP_019148007.1, WP_019147499.1, WP_019147051.1, WP_019146739.1, WP_019148325.1, WP_019149053.1, WP_019146713.1, WP_040595129.1, WP_040594849.1, WP_019146869.1, WP_019146868.1, WP_019148909.1, WP_019147005.1, WP_019148830.1, WP_019149205.1, WP_081581442.1, WP_019146889.1, WP_019146888.1, WP_040594301.1